One subsystem of AGORA2 Escherichia coli KTE223, a genome-scale metabolic model of Escherichia coli KTE223, version 2.01: 17 reactions and 28 genes.

1. 5aizc decarboxylase, EC 4.1.1.21
   5-amino-1-(5-phospho-D-ribosyl)imidazole-4-carboxylate + proton → 5-amino-1-(5-phospho-D-ribosyl)imidazole + Carbon dioxide  (cytosol)
   Genes: (A17K_RS18080 and A17K_RS18085) or A17K_RS18085 or A17K_RS18080

2. 5-Hydroxyisourate amidohydrolase
   5-Hydroxyisourate + Water ⇌ 5-Hydroxy-2-oxo-4-ureido-2,5-dihydro-1H-imidazole-5-carboxylate + proton  (cytosol)
   Genes: A17K_RS15315 or WP_000126520.1

3. Adenosine Deaminase, EC 3.5.4.4
   Adenosine + Water + proton → Inosine + Ammonium  (cytosol)
   Genes: WP_000567511.1 or A17K_RS12580

4. Purine-Nucleoside Phosphorylase (Inosine), EC 2.4.2.1, 2.4.2.15
   Inosine + hydrogenphosphate ⇌ Hypoxanthine + alpha-D-Ribose 1-phosphate  (cytosol)
   Genes: A17K_RS20795 or A17K_RS08405 or (WP_000224879.1 or WP_000283878.1)

5. Purine-Nucleoside Phosphorylase (Deoxyinosine), EC 2.4.2.1, 2.4.2.4
   Deoxyinosine + hydrogenphosphate ⇌ 2-Deoxy-D-ribose 1-phosphate + Hypoxanthine  (cytosol)
   Genes: A17K_RS20795 or A17K_RS08405 or (WP_000283878.1 or WP_000224879.1)

6. Purine-Nucleoside Phosphorylase (Deoxyadenosine), EC 2.4.2.1
   2-deoxyadenosine + hydrogenphosphate ⇌ 2-Deoxy-D-ribose 1-phosphate + Adenine  (cytosol)
   Genes: A17K_RS20795 or A17K_RS08405 or (WP_000224879.1 or WP_000283878.1)

7. Purine-Nucleoside Phosphorylase (Deoxyguanosine), EC 2.4.2.1, 2.4.2.4
   Deoxyguanosine + hydrogenphosphate ⇌ 2-Deoxy-D-ribose 1-phosphate + Guanine  (cytosol)
   Genes: A17K_RS20795 or A17K_RS08405 or (WP_000224879.1 or WP_000283878.1)

8. Guanine Deaminase, EC 3.5.4.3
   Guanine + Water + proton → Ammonium + Xanthine  (cytosol)
   Genes: (WP_000012245.1 or A17K_RS06320) or (WP_000567511.1 or A17K_RS12580)

9. Xanthine phosphoribosyltransferase, reversible, EC 2.4.2.22, 2.4.2.8
   Diphosphate + Xanthosine 5-phosphate ⇌ 5-Phospho-alpha-D-ribose 1-diphosphate + Xanthine  (cytosol)
   Genes: A17K_RS20085 or A17K_RS19180 or WP_001291991.1

10. Xanthine:NAD+ Oxidoreductase, EC 1.17.1.4
   Water + Nicotinamide adenine dinucleotide + Xanthine → proton + Nicotinamide adenine dinucleotide - reduced + Urate  (cytosol)
   Genes: A17K_RS06405 and A17K_RS06400 and A17K_RS06395

11. Purine-Nucleoside Phosphorylase (Guanosine), EC 2.4.2.1, 2.4.2.15
   Guanosine + hydrogenphosphate ⇌ Guanine + alpha-D-Ribose 1-phosphate  (cytosol)
   Genes: A17K_RS20795 or A17K_RS08405 or (WP_000283878.1 or WP_000224879.1)

12. Purine nucleoside:orthophosphate ribosyltransferase
   Nebularine + hydrogenphosphate ⇌ Purine + alpha-D-Ribose 1-phosphate  (cytosol)
   Genes: WP_000224879.1 or WP_000283878.1

13. adenosine hydrolase, EC 3.2.2.8
   Adenosine + Water → Adenine + D-ribose  (cytosol)
   Genes: A17K_RS20575 or A17K_RS09605

14. allantoinase, EC 3.5.2.5
   Allantoin + Water → allantoate + proton  (cytosol)
   Genes: A17K_RS18135

15. 5-Nucleotidase (IMP), EC 3.1.3.5, 3.1.3.99
   Water + IMP → Inosine + hydrogenphosphate  (cytosol)
   Genes: A17K_RS00210 or A17K_RS00215 or A17K_RS00200 or A17K_RS18265

16. ureidoglycolate dehydrogenase, EC 1.1.1.154
   Nicotinamide adenine dinucleotide + (-)-Ureidoglycolate → proton + Nicotinamide adenine dinucleotide - reduced + Oxalureate  (cytosol)
   Genes: (WP_000214542.1 or A17K_RS18110 or WP_000703882.1) or (WP_000214542.1 or A17K_RS18110 or WP_000703882.1)

17. (S)-urdglyc[c]:nad[c]P+ oxidoreductase, EC 1.1.1.154
   Nicotinamide adenine dinucleotide phosphate + (-)-Ureidoglycolate ⇌ proton + Nicotinamide adenine dinucleotide phosphate - reduced + Oxalureate  (cytosol)
   Genes: (A17K_RS18110 or WP_000703882.1 or WP_000214542.1) or (WP_000214542.1 or WP_000703882.1 or A17K_RS18110)

Subsystem: Purine catabolism